# Pentose and glucuronate interconversions - Flavobacterium sp. CFS9
KEGG pathway flq00040
Organism: Flavobacterium sp. CFS9 (Prokaryotes > Bacteria > Bacteroidota > Flavobacterium)
The steps and any description are KEGG's general ones. This genome's genes are matched to them by orthology.
Only part of this genome's gene assignments is listed here.
Class: Metabolism > Carbohydrate metabolism

Reactions
- D-Glucuronate <=> D-Fructuronate (R01482, EC 5.3.1.12). Catalysed by glucuronate isomerase: uxaC (CFS9_41450).
- D-Galacturonate <=> D-Tagaturonate (R01983, EC 5.3.1.12). Catalysed by glucuronate isomerase: uxaC.
